ecoli_k12-draft (kshitijtandon/fisabio-gapseq-workshop): purine ribonucleosides degradation
Organism: an organism or community that the file does not name
16 reactions and 7 genes.

reaction | equation | compartment | EC | gene rule | PMID
rxn01137_c0: Adenosine aminohydrolase | H2O + H+ + Adenosine → NH3 + Inosine | cytosol | 3.5.4.4 | NP_416140.1 | -
rxn01358_c0: inosine:phosphate alpha-D-ribosyltransferase | Phosphate + Inosine ⇌ Ribose 1-phosphate + HYXN | cytosol | 2.4.2.1 | NP_416902.1 or NP_417084.1 or NP_418801.1 | -
rxn01985_c0: Deoxyinosine:orthophosphate ribosyltransferase | Phosphate + Deoxyinosine ⇌ HYXN + deoxyribose-1-phosphate | cytosol | 2.4.2.1 | NP_416902.1 or NP_417084.1 or NP_418799.1 or NP_418801.1 | -
rxn01446_c0: Deoxyguanosine:orthophosphate ribosyltransferase | Phosphate + Deoxyguanosine ⇌ Guanine + deoxyribose-1-phosphate | cytosol | 2.4.2.1 | NP_416902.1 or NP_417084.1 or NP_418799.1 or NP_418801.1 | -
rxn01548_c0: guanosine:phosphate alpha-D-ribosyltransferase | Phosphate + Guanosine ⇌ Ribose 1-phosphate + Guanine | cytosol | 2.4.2.1 | NP_416902.1 or NP_417084.1 or NP_418801.1 | -
rxn00778_c0: D-Ribose 1,5-phosphomutase | Ribose 1-phosphate ⇌ ribose-5-phosphate | cytosol | 5.4.2.7, 2.7.5.6 | NP_416552.1 or NP_418800.1 | -
rxn01138_c0: Adenosine:phosphate alpha-D-ribosyltransferase | Phosphate + Adenosine ⇌ Adenine + Ribose 1-phosphate | cytosol | 2.4.2.1 | NP_416902.1 or NP_417084.1 or NP_418801.1 | -
rxn01859_c0: Deoxyadenosine:orthophosphate ribosyltransferase | Phosphate + Deoxyadenosine ⇌ Adenine + deoxyribose-1-phosphate | cytosol | 2.4.2.1 | NP_416902.1 or NP_417084.1 or NP_418801.1 | -
rxn01799_c0: deoxyuridine:orthophosphate 2-deoxy-D-ribosyltransferase | Phosphate + Deoxyuridine ⇌ Uracil + deoxyribose-1-phosphate | cytosol | 2.4.2.1 | NP_416902.1 or NP_417084.1 or NP_418799.1 or NP_418801.1 | -
rxn01986_c0: 2-Deoxy-D-ribose 1-phosphate 1,5-phosphomutase | deoxyribose-1-phosphate ⇌ deoxyribose-5-phosphate | cytosol | 5.4.2.7, 2.7.5.6 | NP_418800.1 | -
rxn01684_c0: purine-nucleoside:phosphate ribosyltransferase | Phosphate + Nebularine ⇌ Ribose 1-phosphate + Purine | cytosol | 2.4.2.1 | NP_416902.1 or NP_417084.1 or NP_418801.1 | -
rxn15115_c0: D-Ribose 1,5-phosphomutase | Ribose 1-phosphate ⇌ alpha-D-Ribose 5-phosphate | cytosol | 5.4.2.7, 2.7.5.6 | NP_416552.1 or NP_418800.1 | -
rxn01646_c0: N-Ribosylnicotinamide:orthophosphate ribosyltransferase | Phosphate + N-Ribosylnicotinamide → H+ + Ribose 1-phosphate + Nicotinamide | cytosol | 2.4.2.1 | NP_416902.1 or NP_417084.1 or NP_418801.1 | -
rxn01647_c0: Nicotinate D-ribonucleoside:orthophosphate ribosyltransferase | Phosphate + Nicotinate D-ribonucleoside → H+ + Ribose 1-phosphate + Niacin | cytosol | 2.4.2.1 | NP_416902.1 or NP_417084.1 or NP_418801.1 | -
rxn01649_c0: Xanthosine:orthophosphate ribosyltransferase | Phosphate + Xanthosine → Ribose 1-phosphate + XAN | cytosol | 2.4.2.1 | NP_416902.1 or NP_417084.1 or NP_418801.1 | -
rxn01858_c0: Deoxyadenosine aminohydrolase | H2O + H+ + Deoxyadenosine → NH3 + Deoxyinosine | cytosol | 3.5.4.4 | NP_416140.1 | -